Plant polysaccharide degradation in Kandleria vitulina DSM 20405
Subsystem of AGORA 1.03 Kandleria vitulina DSM 20405, a genome-scale metabolic model of Kandleria vitulina DSM 20405. It holds 5 reactions and 11 genes.

- Water + mannotriose (beta-1,4) ⇌ D-Galactose + Melibiose in the cytosol. Alpha-galactosidase (EC 3.2.1.22), encoded by g.241318.CDS.1703 or g.241318.CDS.19.
- Water + Stachyose ⇌ D-Galactose + Raffinose in the cytosol. a-galactosidase (stachyose), encoded by g.241318.CDS.1703 or g.241318.CDS.19.
- Water + Raffinose → D-Galactose + Sucrose in the cytosol. Raffinose galactohydrolase (EC 3.2.1, 3.2.1.22), encoded by g.241318.CDS.19 or g.241318.CDS.1703.
- Water + Raffinose → D-Fructose + Melibiose in the cytosol. raffinose hydrolyzing enzyme (EC 3.2.1.26), encoded by g.241318.CDS.1674 or g.241318.CDS.1061 or g.241318.CDS.2022 or g.241318.CDS.1697 or g.241318.CDS.465 or g.241318.CDS.1566 or g.241318.CDS.1312 or g.241318.CDS.956 or g.241318.CDS.906.
- Water + Melibiose → D-Galactose + D-glucose in the cytosol. a-galactosidase (melibiose) (EC 3.2.1.22), encoded by g.241318.CDS.19 or g.241318.CDS.1703.